AGORA2 Staphylococcus aureus subsp aureus USA300: Pentose phosphate pathway
Organism: Staphylococcus aureus subsp aureus USA300
20 reactions and 19 genes.

1. Deoxyribokinase, EC 2.7.1.15
   ATP + 2-deoxy-D-ribose => 2-deoxy-D-ribose 5-phosphate(2-) + ADP + H+  (cytosol)
   Genes: NRS_RS01490
   Rhea 30874; KEGG R02750; MetaNetX MNXR97781

2. 2-Deoxy-D-ribose-5-phosphate acetaldehyde-lyase, EC 4.1.2.4
   2-deoxy-D-ribose 5-phosphate(2-) <=> Acetaldehyde + Glyceraldehyde 3-phosphate  (cytosol)
   Genes: NRS_RS00815 or NRS_RS11855
   MetaNetX MNXR50871

3. Transaldolase, EC 2.2.1.2
   Glyceraldehyde 3-phosphate + Sedoheptulose 7-phosphate <=> D-Erythrose 4-phosphate + D-Fructose 6-phosphate  (cytosol)
   Genes: 367830.3.1370_41.peg
   KEGG R01827; MetaNetX MNXR104715

4. Sedoheptulose 1,7-bisphosphate D-glyceraldehyde-3-phosphate-lyase, EC 4.1.2.13
   Sedoheptulose 1,7-bisphosphate <=> Dihydroxyacetone phosphate + D-Erythrose 4-phosphate  (cytosol)
   Genes: NRS_RS11790 or NRS_RS14475
   MetaNetX MNXR2186

5. Transketolase, EC 2.2.1.1
   D-Erythrose 4-phosphate + D-xylulose 5-phosphate(2-) <=> D-Fructose 6-phosphate + Glyceraldehyde 3-phosphate  (cytosol)
   Genes: 367830.3.1149_42.peg
   KEGG R01830; MetaNetX MNXR104869

6. Transketolase, EC 2.2.1.1
   alpha-D-Ribose 5-phosphate + D-xylulose 5-phosphate(2-) <=> Glyceraldehyde 3-phosphate + Sedoheptulose 7-phosphate  (cytosol)
   Genes: 367830.3.1149_42.peg
   MetaNetX MNXR104868

7. ATPSedoheptulose 7-phosphate 1-phosphotransferase, EC 2.7.1.11
   ATP + Sedoheptulose 7-phosphate => ADP + H+ + Sedoheptulose 1,7-bisphosphate  (cytosol)
   Genes: NRS_RS09225
   MetaNetX MNXR4174

8. 2-Deoxy-D-Ribose 1-Phosphate 1, 5-Phosphomutase Ec:5.4.2.7
   2-Deoxy-D-ribose 1-phosphate <=> 2-deoxy-D-ribose 5-phosphate(2-)  (cytosol)
   Genes: NRS_RS00820
   MetaNetX MNXR4396

9. glucose 6-phosphate dehydrogenase
   D-Glucose 6-phosphate + NADP+ => 6-phospho-D-glucono-1,5-lactone + H+ + NADPH  (cytosol)
   Genes: NRS_RS08185

10. 6-Phosphogluconolactonase, EC 3.1.1.31
   6-phospho-D-glucono-1,5-lactone + H2O => 6-Phospho-D-gluconate + H+  (cytosol)
   Genes: 367830.3.1959_32.peg
   Rhea 12559; KEGG R02035; MetaNetX MNXR102539

11. Phosphogluconate Dehydrogenase, EC 1.1.1.351, 1.1.1.44
   6-Phospho-D-gluconate + NADP+ => CO2 + NADPH + D-ribulose 5-phosphate(2-)  (cytosol)
   Genes: 367830.3.2300_18.peg
   Rhea 10119; KEGG R01528; MetaNetX MNXR100389

12. Ribulose 5-Phosphate 3-Epimerase, EC 5.1.3.1
   D-ribulose 5-phosphate(2-) <=> D-xylulose 5-phosphate(2-)  (cytosol)
   Genes: NRS_RS06265
   KEGG R01529; MetaNetX MNXR104083

13. Ribose-5-Phosphate Isomerase, EC 5.3.1.6
   alpha-D-Ribose 5-phosphate <=> D-ribulose 5-phosphate(2-)  (cytosol)
   Genes: NRS_RS12950
   MetaNetX MNXR104084

14. gluconokinase, EC 2.7.1.12
   ATP + D-gluconate => 6-Phospho-D-gluconate + ADP + H+  (cytosol)
   Genes: NRS_RS13915
   Rhea 19436; KEGG R01737; MetaNetX MNXR100390

15. Phosphopentomutase, EC 5.4.2.-, 5.4.2.2, 5.4.2.7
   alpha-D-Ribose 1-phosphate <=> alpha-D-Ribose 5-phosphate  (cytosol)
   Genes: NRS_RS00820
   MetaNetX MNXR103115

16. Phosphoribosylpyrophosphate Synthetase, EC 2.7.6.1
   ATP + alpha-D-Ribose 5-phosphate <=> AMP + H+ + 5-Phospho-alpha-D-ribose 1-diphosphate  (cytosol)
   Genes: NRS_RS02695
   MetaNetX MNXR103215

17. Ribokinase, EC 2.7.1.15
   ATP + D-ribose => ADP + H+ + alpha-D-Ribose 5-phosphate  (cytosol)
   Genes: NRS_RS01490
   MetaNetX MNXR103431

18. D-Ribulokinase, EC 2.7.1.47
   ATP + D-ribulose => ADP + H+ + D-ribulose 5-phosphate(2-)  (cytosol)
   Genes: NRS_RS03010

19. L-ribulokinase (L-ribulose), EC 2.7.1.16
   ATP + L-Ribulose => ADP + H+ + L-Ribulose 5-phosphate  (cytosol)
   Genes: NRS_RS03010
   MetaNetX MNXR5448

20. Xylitol Dehydrogenase (D-Xyulose-Forming), EC 1.1.1.9
   NAD+ + xylitol <=> H+ + NADH + D-xylulose  (cytosol)
   Genes: NRS_RS01395 or NRS_RS01415
   MetaNetX MNXR84426